Sulfur metabolism in Fusicatenibacter saccharivorans 2789STDY5608849
Subsystem of EMBL GEMs Fusicatenibacter saccharivorans 2789STDY5608849, a genome-scale metabolic model of Fusicatenibacter saccharivorans 2789STDY5608849. It holds 3 reactions.
The model file names no subsystems; reactions are grouped by the subsystem or pathway that their identifiers have in BiGG, VMH, KEGG or MetaCyc, so a group may be only a fragment of its pathway.

reaction | equation | compartment | EC | gene rule | PMID
PAPSSH | H2O + 3'-Phosphoadenylyl sulfate → 2 H+ + Adenosine 3',5'-bisphosphate + Sulfate | cytosol | 3.6.2.2 | - | -
Thiosulfate Reductase | 2 Reduced glutathione + Thiosulfate ⇌ Oxidized glutathione + Hydrogen sulfide + Sulfite | cytosol | 2.8.1.3 | - | -
Sulfite reductase (NADPH2) | 5 H+ + 3 NADPH + Sulfite → 3 H2O + Hydrogen sulfide + 3 NADP+ | cytosol | 1.8.1.2 | - | -